v4.1.2 (Halion1/dFBA-Y.lipo): Phenylalanine, tyrosine and tryptophan biosynthesis
Organism: Yarrowia lipolytica
35 reactions and 20 genes.

- D-erythrose 4-phosphate + H2O + phosphoenolpyruvate => 7-phospho-2-dehydro-3-deoxy-D-arabino-heptonic acid + phosphate in the mitochondrion. 2-deoxy-D-arabino-heptulosonate 7-phosphate synthetase (EC 2.5.1.54), encoded by YALI0B20020g or YALI0C06952g. KEGG R01826.
- D-erythrose 4-phosphate + H2O + phosphoenolpyruvate => 7-phospho-2-dehydro-3-deoxy-D-arabino-heptonic acid + phosphate in the cytoplasm. 3-deoxy-D-arabino-heptulosonate 7-phosphate synthetase (EC 2.5.1.54), encoded by YALI0B20020g or YALI0C06952g. PMID 2880280. KEGG R01826. Reaction included due to orthology and bidirectional BLAST with S. cerevisiae gene, added by getModelFromHomology
- 7-phospho-2-dehydro-3-deoxy-D-arabino-heptonic acid => 3-dehydroquinate + phosphate in the cytoplasm. 3-dehydroquinate synthase (EC 1.1.1.25, 2.5.1.19, 2.7.1.71, 4.2.1.10, 4.2.3.4), encoded by YALI0F12639g. PMID 6355828. KEGG R03083. Reaction included due to orthology and bidirectional BLAST with S. cerevisiae gene, added by getModelFromHomology
- 3-dehydroquinate => 3-dehydroshikimate + H2O in the cytoplasm. 3-dehydroquinate dehydratase (EC 1.1.1.25, 2.5.1.19, 2.7.1.71, 4.2.1.10, 4.2.3.4), encoded by YALI0F12639g. KEGG R03084. Reaction included due to orthology and bidirectional BLAST with S. cerevisiae gene, added by getModelFromHomology
- 3-dehydroshikimate + H+ + NADPH => NADP(+) + shikimate in the cytoplasm. shikimate dehydrogenase (EC 1.1.1.25, 2.5.1.19, 2.7.1.71, 4.2.1.10, 4.2.3.4), encoded by YALI0F12639g. PMID 6355828. KEGG R02413. Reaction included due to orthology and bidirectional BLAST with S. cerevisiae gene, added by getModelFromHomology
- NADP(+) + prephenate => 3-(4-hydroxyphenyl)pyruvate + carbon dioxide + NADPH in the cytoplasm. prephenate dehydrogenase (NADP) (EC 1.3.1.13), encoded by YALI0F17644g. PMID 2697638. KEGG R01730. Reaction included due to orthology and bidirectional BLAST with S. cerevisiae gene, added by getModelFromHomology
- 3-(4-hydroxyphenyl)pyruvate + L-glutamate <=> 2-oxoglutarate + L-tyrosine in the cytoplasm. tyrosine transaminase (EC 2.6.1.39, 2.6.1.57), encoded by YALI0E20977g. PMID 9491082, 9491083. KEGG R00734. Reaction included due to orthology and bidirectional BLAST with S. cerevisiae gene, added by getModelFromHomology
- 2-oxoadipic acid + L-glutamate <=> 2-oxoglutarate + L-2-aminoadipate in the cytoplasm. 2-aminoadipate transaminase (EC 2.6.1.39, 2.6.1.57, 2.6.1.7), encoded by YALI0E08360g or YALI0E20977g or YALI0E28787g. PMID 10714900, 19342587. KEGG R01939. Reaction included due to orthology and bidirectional BLAST with S. cerevisiae gene, added by getModelFromHomology
- 2-oxoglutarate + L-aspartate <=> L-glutamate + oxaloacetate in the cytoplasm. aspartate transaminase (EC 2.6.1.1), encoded by YALI0B02178g or YALI0F29337g. PMID 1859361. KEGG R00355. Reaction included due to bidirectional BLAST with S. cerevisiae gene, added by getModelFromHomology
- 3-(imidazol-4-yl)-2-oxopropyl dihydrogen phosphate + L-glutamate => 2-oxoglutarate + L-histidinol phosphate in the cytoplasm. histidinol-phosphate transaminase (EC 2.6.1.9), encoded by YALI0E01254g. KEGG R03243. Reaction included due to orthology and bidirectional BLAST with S. cerevisiae gene, added by getModelFromHomology
- 2-oxoglutarate + erythro-4-hydroxy-L-glutamic acid => L-glutamate + 4-hydroxy-2-oxoglutarate in the cytoplasm. L-erythro-4-hydroxyglutamate:2-oxoglutarate aminotransferase (EC 2.6.1.1), encoded by YALI0B02178g or YALI0F29337g. Reaction included due to bidirectional BLAST with S. cerevisiae gene, added by getModelFromHomology
- 2-oxoglutarate + L-phenylalanine <=> keto-phenylpyruvate + L-glutamate in the cytoplasm. phenylalanine transaminase (EC 2.6.1.39, 2.6.1.57), encoded by YALI0E20977g. PMID 9491082, 9491083. KEGG R00694. Reaction included due to orthology and bidirectional BLAST with S. cerevisiae gene, added by getModelFromHomology
- L-phenylalanine + pyruvate <=> keto-phenylpyruvate + L-alanine in the cytoplasm. phenylalanine transaminase (EC 2.6.1.57, 2.6.1.7), encoded by YALI0C05258g. PMID 9491082, 9491083. KEGG R00694. Reaction included due to orthology with S. cerevisiae gene, added by getModelFromHomology
- keto-phenylpyruvate + L-tryptophan => indole-3-pyruvate + L-phenylalanine in the cytoplasm. tryptophan transaminase (EC 2.6.1.57, 2.6.1.7), encoded by YALI0C05258g. PMID 9491082, 9491083. KEGG R00684. Reaction included due to orthology with S. cerevisiae gene, added by getModelFromHomology
- 3-(4-hydroxyphenyl)pyruvate + L-alanine <=> L-tyrosine + pyruvate in the cytoplasm. tyrosine transaminase (EC 2.6.1.57, 2.6.1.7), encoded by YALI0C05258g. PMID 9491082, 9491083. KEGG R00734. Reaction included due to orthology with S. cerevisiae gene, added by getModelFromHomology
- 2-oxoglutarate + L-tryptophan => indole-3-pyruvate + L-glutamate in the cytoplasm. tryptophan transaminase (EC 2.6.1.39, 2.6.1.57), encoded by YALI0E20977g. PMID 9491082, 9491083. KEGG R00684. Reaction included due to orthology and bidirectional BLAST with S. cerevisiae gene, added by getModelFromHomology
- 3-(4-hydroxyphenyl)pyruvate + oxygen => carbon dioxide + homogentisate in the cytoplasm. 4-hydroxyphenylpyruvate dioxygenase (EC 1.13.11.27), encoded by YALI0B21846g. Manual curation from iYali4
- oxygen + homogentisate => H+ + 4-maleyl-acetoacetate in the cytoplasm. homogentisate 1,2-dioxygenase (EC 1.13.11.5), no gene assigned. Manual curation from iYali4
- 4-maleyl-acetoacetate <=> 4-fumaryl-acetoacetate in the cytoplasm. maleylacetoacetate isomerase (EC 5.2.1.2), no gene assigned. Manual curation from iYali4
- H2O + 4-fumaryl-acetoacetate => fumarate + H+ + acetoacetate in the cytoplasm. fumarylacetoacetase (EC 3.7.1.2), no gene assigned. Manual curation from iYali4
- ATP + shikimate => 3-phosphoshikimic acid + ADP + H+ in the cytoplasm. shikimate kinase (EC 1.1.1.25, 2.5.1.19, 2.7.1.71, 4.2.1.10, 4.2.3.4), encoded by YALI0F12639g. PMID 6355828. KEGG R02412. Reaction included due to orthology and bidirectional BLAST with S. cerevisiae gene, added by getModelFromHomology
- 3-phosphoshikimic acid + phosphoenolpyruvate => 5-O-(1-carboxyvinyl)-3-phosphoshikimic acid + phosphate in the cytoplasm. 3-phosphoshikimate 1-carboxyvinyltransferase (EC 1.1.1.25, 2.5.1.19, 2.7.1.71, 4.2.1.10, 4.2.3.4), encoded by YALI0F12639g. PMID 6355828. KEGG R03460. Reaction included due to orthology and bidirectional BLAST with S. cerevisiae gene, added by getModelFromHomology
- 5-O-(1-carboxyvinyl)-3-phosphoshikimic acid => chorismate + phosphate in the cytoplasm. chorismate synthase (EC 4.2.3.5), encoded by YALI0D17930g. PMID 8971708. KEGG R01714. Reaction included due to orthology and bidirectional BLAST with S. cerevisiae gene, added by getModelFromHomology
- chorismate + L-glutamine => anthranilate + H+ + L-glutamate + pyruvate in the cytoplasm. anthranilate synthase (EC 4.1.3.27), encoded by YALI0E14751g and YALI0D11110g. PMID 8001582. KEGG R00986. Reaction included due to orthology and bidirectional BLAST with S. cerevisiae gene, added by getModelFromHomology
- anthranilate + PRPP => diphosphate + N-(5-phospho-beta-D-ribosyl)anthranilate in the cytoplasm. anthranilate phosphoribosyltransferase (EC 2.4.2.18), encoded by YALI0D27170g. KEGG R01073. Reaction included due to orthology and bidirectional BLAST with S. cerevisiae gene, added by getModelFromHomology
- N-(5-phospho-beta-D-ribosyl)anthranilate => 1-(2-carboxyphenylamino)-1-deoxy-D-ribulose 5-phosphate in the cytoplasm. phosphoribosylanthranilate isomerase (EC 5.3.1.24), encoded by YALI0B07667g. PMID 348687. KEGG R03509. Reaction included due to bidirectional BLAST with S. cerevisiae gene, added by getModelFromHomology
- 1-(2-carboxyphenylamino)-1-deoxy-D-ribulose 5-phosphate + H+ => 1-C-(indol-3-yl)glycerol 3-phosphate + carbon dioxide + H2O in the cytoplasm. indole-3-glycerol-phosphate synthase (EC 4.1.1.48, 4.1.3.27), encoded by YALI0D11110g. PMID 6323449. KEGG R03508. Reaction included due to orthology and bidirectional BLAST with S. cerevisiae gene, added by getModelFromHomology
- 1-C-(indol-3-yl)glycerol 3-phosphate + L-serine => glyceraldehyde 3-phosphate + H2O + L-tryptophan in the cytoplasm. tryptophan synthase (indoleglycerol phosphate) (EC 4.2.1.20), encoded by YALI0F24893g. PMID 6342605. Reaction included due to orthology and bidirectional BLAST with S. cerevisiae gene, added by getModelFromHomology
- chorismate => prephenate in the cytoplasm. chorismate mutase (EC 5.4.99.5), encoded by YALI0E17479g. PMID 3027508. KEGG R01715. Reaction included due to orthology and bidirectional BLAST with S. cerevisiae gene, added by getModelFromHomology
- H+ + prephenate => carbon dioxide + H2O + keto-phenylpyruvate in the cytoplasm. prephenate dehydratase (EC 4.2.1.51), encoded by YALI0B17336g. PMID 7502583. KEGG R01373. Reaction included due to orthology with S. cerevisiae gene, added by getModelFromHomology
- L-glutamate + oxaloacetate => 2-oxoglutarate + L-aspartate in the mitochondrion. aspartate transaminase (EC 2.6.1.1), encoded by YALI0B02178g or YALI0F29337g. PMID 1482685. KEGG R00355. Reaction included due to orthology with S. cerevisiae gene
- 2-oxoglutarate + erythro-4-hydroxy-L-glutamic acid => L-glutamate + 4-hydroxy-2-oxoglutarate in the mitochondrion. L-erythro-4-hydroxyglutamate:2-oxoglutarate aminotransferase (EC 2.6.1.1), encoded by YALI0B02178g or YALI0F29337g. Reaction included due to orthology with S. cerevisiae gene
- 2-oxoglutarate + L-aspartate <=> L-glutamate + oxaloacetate in the peroxisome. aspartate transaminase (EC 2.6.1.1), encoded by YALI0B02178g or YALI0F29337g. PMID 9288922. KEGG R00355. Reaction included due to bidirectional BLAST with S. cerevisiae gene, added by getModelFromHomology
- 3-(4-hydroxyphenyl)pyruvate + L-glutamate => 2-oxoglutarate + L-tyrosine in the peroxisome. tyrosine transaminase (EC 2.6.1.1), encoded by YALI0B02178g or YALI0F29337g. KEGG R00734. Reaction included due to bidirectional BLAST with S. cerevisiae gene, added by getModelFromHomology
- 2-oxoglutarate + erythro-4-hydroxy-L-glutamic acid => 4-hydroxy-2-oxoglutarate + L-glutamate in the peroxisome. L-erythro-4-hydroxyglutamate:2-oxoglutarate aminotransferase (EC 2.6.1.1), encoded by YALI0B02178g or YALI0F29337g. Reaction included due to bidirectional BLAST with S. cerevisiae gene, added by getModelFromHomology

Genes: YALI0E08360g, YALI0E20977g, YALI0E28787g, YALI0B20020g, YALI0C06952g, YALI0F12639g, YALI0D27170g, YALI0E14751g, YALI0D11110g, YALI0B02178g, YALI0F29337g, YALI0E17479g, YALI0D17930g, YALI0E01254g, YALI0B07667g, YALI0B17336g, YALI0F17644g, YALI0F24893g, YALI0C05258g, YALI0B21846g